Pathway: C5-Branched dibasic acid metabolism - Salmonella enterica subsp. enterica serovar Typhimurium 14028S
KEGG pathway seo00660
Organism: Salmonella enterica subsp. enterica serovar Typhimurium 14028S (Prokaryotes > Bacteria > Enterobacteria > Salmonella)
Projected from a reference pathway through KEGG orthologs, so not all of it need apply to this organism.
Class: Metabolism > Carbohydrate metabolism

Isoleucine biosynthesis, pyruvate => 2-oxobutanoate (module M00535, partly present)
1. Pyruvate => (R)-2-Methylmalate. Reaction R07399. No gene is listed for this step.
2. (R)-2-Methylmalate <=> 2-Methylmaleate. (R)-2-Methylmalate <=> 2-Methylmaleate + H2O (R03896, EC 4.2.1.35). Catalysed by 3-isopropylmalate/(R)-2-methylmalate dehydratase large subunit: STM14_0385, leuC (STM14_0132); 3-isopropylmalate/(R)-2-methylmalate dehydratase small subunit: STM14_0386, leuD (STM14_0131).
3. 2-Methylmaleate <=> D-erythro-3-Methylmalate. 2-Methylmaleate + H2O <=> D-erythro-3-Methylmalate (R03898, EC 4.2.1.35). Catalysed by 3-isopropylmalate/(R)-2-methylmalate dehydratase large subunit: STM14_0385, leuC; 3-isopropylmalate/(R)-2-methylmalate dehydratase small subunit: STM14_0386, leuD.
4. D-erythro-3-Methylmalate <=> 2-Oxobutanoate. 2-Oxobutanoate + CO2 + NADH + H+ <=> D-erythro-3-Methylmalate + NAD+ (R00994, EC 1.1.1.85). Catalysed by 3-isopropylmalate dehydrogenase: leuB (STM14_0133).

Further reactions
  Pyruvate => (S)-2-Acetolactate. (S)-2-Acetolactate + CO2 <=> 2 Pyruvate (R00226, EC 2.2.1.6). Catalysed by acetolactate synthase I/II/III large subunit: ilvI (STM14_0139), ilvG (STM14_4698), ilvB (STM14_4577); acetolactate synthase I/III small subunit: ilvH (STM14_0140), ilvN (STM14_4576); acetolactate synthase II small subunit: ilvM (STM14_4699).
  Itaconate <=> Itaconyl-CoA. ATP + Itaconate + CoA <=> ADP + Orthophosphate + Itaconyl-CoA (R02404, EC 6.2.1.5). Catalysed by succinyl-CoA synthetase alpha subunit: sucD (STM14_0858); succinyl-CoA synthetase beta subunit: sucC (STM14_0857).
  Itaconyl-CoA <=> Itaconate. Succinyl-CoA + Itaconate <=> Succinate + Itaconyl-CoA (R02407, EC 2.8.3.-). Catalysed by itaconate CoA-transferase: STM14_3767.
  (3S)-Citramalyl-CoA <=> Pyruvate. (3S)-Citramalyl-CoA <=> Acetyl-CoA + Pyruvate (R00237, EC 4.1.3.25). Catalysed by (S)-citramalyl-CoA lyase: STM14_3769.
  (3S)-Citramalyl-CoA <=> Itaconyl-CoA. (3S)-Citramalyl-CoA <=> Itaconyl-CoA + H2O (R02491, EC 4.2.1.56). Catalysed by itaconyl-CoA hydratase: STM14_3768.

Compounds on the reference map, across all species
Pyruvate; Acetyl-CoA; L-Glutamate; 2-Oxoglutarate; Acetate; Glyoxylate; Propanoyl-CoA; 2-Oxobutanoate; cis-Aconitate; Itaconate; Itaconyl-CoA; 4-Methylene-L-glutamate; (R)-Acetoin; (3S)-Citramalyl-CoA; 4-Methylene-L-glutamine; Mesaconate; 2-Methylmaleate; trans-Aconitate; (R)-2-Methylmalate; (S)-2-Methylmalate; 2-Hydroxyglutarate; Propanoyl phosphate; L-threo-3-Methylaspartate; (S)-2-Acetolactate; L-erythro-3-Methylmalyl-CoA; 2-Methylfumaryl-CoA; L-threo-3-Methylmalate; Methyloxaloacetate; D-threo-3-Methylmalate; D-erythro-3-Methylmalate; Parapyruvate; 4-Hydroxy-4-methylglutamate; 4-Methylene-2-oxoglutarate; 4-Methyl-L-glutamate; 2-Hydroxyparaconate

Related pathways
  Glycolysis / Gluconeogenesis; Citrate cycle (TCA cycle); Alanine, aspartate and glutamate metabolism; Valine, leucine and isoleucine biosynthesis; Pyruvate metabolism; Propanoate metabolism; Nicotinate and nicotinamide metabolism
